Cofactor and Prosthetic Group Biosynthesis in Escherichia coli (genome 562.13554)
Subsystem of BiGGr 562_13554, a genome-scale metabolic model of Escherichia coli (genome 562.13554). It holds 145 reactions and 133 genes.
The model file names no subsystems; reactions are grouped by the subsystem or pathway that their identifiers have in BiGG, VMH, KEGG or MetaCyc, so a group may be only a fragment of its pathway.

reaction | equation | compartment | EC | gene rule | PMID
DB4PS: 3,4-Dihydroxy-2-butanone-4-phosphate synthase | D-ribulose 5-phosphate(2-) → (2S)-2-hydroxy-3-oxobutyl phosphate(2-) + formate + hydron | cytosol | 4.1.99.12 | POGFGMIM_03809 | -
APRAUR: 5-amino-6-(5-phosphoribosylamino)uracil reductase | 5-amino-6-(5-phospho-D-ribosylamino)uracil(2-) + hydron + NADPH(4-) → 5-amino-6-(5-phosphoribitylamino)uracil(2-) + NADP(3-) | cytosol | 1.1.1.193 | POGFGMIM_00452 | -
PMDPHT: pyrimidine phosphatase | 5-amino-6-(5-phosphoribitylamino)uracil(2-) + water → 5-amino-6-(D-ribitylamino)uracil + hydrogenphosphate | cytosol | 3.1.3.-, 3.1.3.104 | POGFGMIM_00924 or POGFGMIM_04648 | -
GTHOr: glutathione oxidoreductase | glutathione disulfide(2-) + hydron + NADPH(4-) ⇌ 2 glutathionate(1-) + NADP(3-) | cytosol | 1.8.1.7 | POGFGMIM_04266 | -
FALGTHLs: formaldehyde glutathione ligase (spontaneous) | formaldehyde + glutathionate(1-) ⇌ S-(hydroxymethyl)glutathione(1-) | cytosol | 4.4.1.22 | none (spontaneous) | -
FALDH2: formaldehyde dehydrogenase | S-(hydroxymethyl)glutathione(1-) + NAD(1-) ⇌ S-formylglutathionate(1-) + hydron + NADH(2-) | cytosol | 1.1.1, 1.1.1.284 | POGFGMIM_00396 | -
SFGTHi: S-Formylglutathione hydralase | S-formylglutathionate(1-) + water → formate + glutathionate(1-) + hydron | cytosol | 3.1.2.12 | POGFGMIM_02906 or POGFGMIM_00395 | -
CPPPGO: coproporphyrinogen oxidase (O2 required) | coproporphyrinogen III(4-) + 2 hydron + dioxygen → 2 carbon dioxide + 2 water + protoporphyrinogen(2-) | cytosol | 1.3.3.3 | POGFGMIM_03177 | -
PPPGO: protoporphyrinogen oxidase (aerobic) | 1.5 dioxygen + protoporphyrinogen(2-) → 3 water + protoporphyrinate | cytosol | 1.3.3.4 | POGFGMIM_04685 | -
FCLT: Ferrochelatase | iron(2+) + protoporphyrinate → 2 hydron + ferroheme b(2-) | cytosol | 4.99.1.1 | POGFGMIM_00513 or POGFGMIM_03172 or POGFGMIM_01211 | -
UPPDC1: uroporphyrinogen decarboxylase (uroporphyrinogen III) | 4 hydron + uroporphyrinogen III(8-) → 4 carbon dioxide + coproporphyrinogen III(4-) | cytosol | 4.1.1.37 | POGFGMIM_04847 | -
CPPPGO2: Oxygen Independent coproporphyrinogen-III oxidase | 2 (S)-S-adenosyl-L-methionine + coproporphyrinogen III(4-) → 2 carbon dioxide + 2 5'-deoxyadenosine + 2 L-methionine + protoporphyrinogen(2-) | cytosol | 1.3.98.3, 1.3.99.22 | POGFGMIM_04702 | -
5DOAN: 5'-deoxyadenosine nuclosidase | 5'-deoxyadenosine + water → 5-deoxy-D-ribose + adenine | cytosol | - | POGFGMIM_00157 | -
PPPGO3: protoporphyrinogen oxidase (anaerobic) | 3 fumarate(2-) + protoporphyrinogen(2-) → protoporphyrinate + 3 succinate(2-) | cytosol | 1.3.3.4 | POGFGMIM_04685 | -
TMPPP: thiamine-phosphate diphosphorylase | 4-amino-2-methyl-5-diphosphonatooxymethylpyrimidine(3-) + 4-methyl-5-(2-phosphonatooxyethyl)thiazole(2-) + hydron → diphosphate(3-) + thiamine(1+) monophosphate(2-) | cytosol | 2.5.1.3 | POGFGMIM_04843 | -
SERASr: (L-seryl)adenylate synthase | ATP(4-) + hydron + L-serine ⇌ diphosphate(3-) + L-seryl-AMP | cytosol | - | POGFGMIM_00611 | -
ENTCS: enterochelin synthase | 3 2,3-dihydroxybenzoyl 5'-adenylate(1-) + 3 L-seryl-AMP → 6 adenosine 5'-monophosphate(2-) + enterobactin + 9 hydron | cytosol | - | POGFGMIM_00607 | -
PPCDC: phosphopantothenoylcysteine decarboxylase | N-[(R)-4-phosphonatopantothenoyl]-L-cysteinate(3-) + hydron → carbon dioxide + D-pantetheine 4'-phosphate(2-) | cytosol | 4.1.1.36 | POGFGMIM_04418 | -
PTPATi: pantetheine-phosphate adenylyltransferase | ATP(4-) + hydron + D-pantetheine 4'-phosphate(2-) → 3'-dephospho-CoA(2-) + diphosphate(3-) | cytosol | 2.7.7.3 | POGFGMIM_04413 | -
DPCOAK: dephospho-CoA kinase | ATP(4-) + 3'-dephospho-CoA(2-) → ADP(3-) + coenzyme A(4-) + hydron | cytosol | 2.7.1.24 | POGFGMIM_00102 | -
ThDPAT: ThDP adenylyl transferase | ADP(3-) + hydron + thiamine(1+) diphosphate(3-) → adenosine thiamine triphosphate(2-) + hydrogenphosphate | cytosol | 2.7.7 | - | -
SUCBZL: o-succinylbenzoate-CoA ligase | ATP(4-) + coenzyme A(4-) + 2-succinatobenzoate → adenosine 5'-monophosphate(2-) + diphosphate(3-) + 4-(2-carboxyphenyl)-4-oxobutanoyl-CoA(5-) | cytosol | 6.2.1.26 | POGFGMIM_03013 | -
DHNCOAS: 1,4-dihydroxy-2-napthoyl-CoA synthase | hydron + 4-(2-carboxyphenyl)-4-oxobutanoyl-CoA(5-) → 1,4-dihydroxy-2-naphthoyl-CoA(4-) + water | cytosol | - | POGFGMIM_03015 | -
DHNCOAT: 1,4-dihydroxy-2-napthoyl-CoA thioesterase | 1,4-dihydroxy-2-naphthoyl-CoA(4-) + water → coenzyme A(4-) + 1,4-dihydroxy-2-naphthoate + hydron | cytosol | - | POGFGMIM_02146 | -
DHNAOT4: 1,4-dihydroxy-2-naphthoate octaprenyltransferase | 1,4-dihydroxy-2-naphthoate + hydron + all-trans-octaprenyl diphosphate(3-) → 2-demethylmenaquinol-8 + carbon dioxide + diphosphate(3-) | cytosol | 2.5.1.74 | POGFGMIM_04775 | -
AMMQLT8: S-adenosylmethione:2-demthylmenaquinole methyltransferase (menaquinone 8) | 2-demethylmenaquinol-8 + (S)-S-adenosyl-L-methionine → S-adenosyl-L-homocysteine zwitterion + hydron + menaquinol-8 | cytosol | 2.1.1.163 | POGFGMIM_04670 | -
NMNAT: nicotinamide-nucleotide adenylyltransferase | ATP(4-) + hydron + NMN(-) → NAD(1-) + diphosphate(3-) | cytosol | 2.7.7.1, 2.7.7.18 | POGFGMIM_05251 or POGFGMIM_00664 | -
NADK: NAD kinase | ATP(4-) + NAD(1-) → ADP(3-) + hydron + NADP(3-) | cytosol | 2.7.1.23 | POGFGMIM_03352 | -
DHBD: 2,3-dihydro-2,3-dihydroxybenzoate dehydrogenase | 2,3-dihydroxy-2,3-dihydrobenzoate + NAD(1-) ⇌ 2,3-dihydroxybenzoate + hydron + NADH(2-) | cytosol | 1.3.1.28 | POGFGMIM_00621 | -
DHBS: 2,3-dihydroxybenzoate adenylate synthase | 2,3-dihydroxybenzoate + ATP(4-) + hydron → 2,3-dihydroxybenzoyl 5'-adenylate(1-) + diphosphate(3-) | cytosol | 2.7.7.58 | POGFGMIM_00619 | -
DXPS: 1-deoxy-D-xylulose 5-phosphate synthase | glyceraldehyde 3-phosphate(2-) + hydron + pyruvate → carbon dioxide + 1-deoxy-D-xylulose 5-phosphate(2-) | cytosol | 2.2.1.7 | POGFGMIM_00459 | -
DXPRIi: 1-deoxy-D-xylulose reductoisomerase | 1-deoxy-D-xylulose 5-phosphate(2-) + hydron + NADPH(4-) → 2-C-methyl-D-erythritol 4-phosphate(2-) + NADP(3-) | cytosol | 1.1.1.267 | POGFGMIM_00169 | -
MEPCT: 2-C-methyl-D-erythritol 4-phosphate cytidylyltransferase | 2-C-methyl-D-erythritol 4-phosphate(2-) + CTP(4-) + hydron → 4-CDP-2-C-methyl-D-erythritol(2-) + diphosphate(3-) | cytosol | 2.7.7.60 | POGFGMIM_03487 | -
CDPMEK: 4-(cytidine 5'-diphospho)-2-C-methyl-D-erythritol kinase | 4-CDP-2-C-methyl-D-erythritol(2-) + ATP(4-) → 4-CDP-2-C-methyl-D-erythritol 2-phosphate(4-) + ADP(3-) + hydron | cytosol | 2.7.1.148 | POGFGMIM_01587 | -
MECDPS: 2-C-methyl-D-erythritol 2,4-cyclodiphosphate synthase | 4-CDP-2-C-methyl-D-erythritol 2-phosphate(4-) → 2-C-methyl-D-erythritol 2,4-cyclic diphosphate(2-) + cytidine 5'-monophosphate(2-) | cytosol | 4.6.1.12 | POGFGMIM_03486 | -
NNDPR: nicotinate-nucleotide diphosphorylase (carboxylating) | 2 hydron + 5-O-phosphonato-alpha-D-ribofuranosyl diphosphate(5-) + quinolinate(2-) → carbon dioxide + nicotinate D-ribonucleotide(2-) + diphosphate(3-) | cytosol | 2.4.2.19 | POGFGMIM_00107 | -
NNDMBRT: Nicotinate-nucleotide dimethylbenzimidazole phosphoribosyltransferase | 5,6-dimethylbenzimidazole + nicotinate D-ribonucleotide(2-) → alpha-ribazole 5'-phosphate(2-) + hydron + nicotinate | cytosol | 2.4.2.21 | POGFGMIM_02541 | -
RZ5PP: alpha-ribazole 5-phosphate phosphatase | alpha-ribazole 5'-phosphate(2-) + water → hydrogenphosphate + alpha-ribazole | cytosol | 3.1.3.73 | POGFGMIM_00663 | -
ADOCBLS: Adenosylcobalamin 5'-phosphate synthase | adenosylcobinamide guanosyl diphosphate(1-) + alpha-ribazole → cobamamide + guanosine 5'-monophosphate(2-) + hydron | cytosol | 2.7.8.26 | POGFGMIM_02542 | -
CBLAT: cob(I)alamin adenosyltransferase | ATP(4-) + cob(I)alamin(1-) + hydron ⇌ cobamamide + triphosphate(4-) | cytosol | 2.5.1.17 | POGFGMIM_01949 | -
CBIAT: Cobinamide adenyltransferase | ATP(4-) + cobinamide + hydron ⇌ adenosylcobinamide + triphosphate(4-) | cytosol | 2.5.1.17 | POGFGMIM_01949 | -
ADOCBIK: Adenosyl cobinamide kinase | adenosylcobinamide + ATP(4-) → adenosylcobinamide phosphate(1-) + ADP(3-) + hydron | cytosol | 2.7.1.156 | POGFGMIM_02543 | -
ACBIPGT: Adenosyl cobinamide phosphate guanyltransferase | adenosylcobinamide phosphate(1-) + GTP(4-) + hydron → adenosylcobinamide guanosyl diphosphate(1-) + diphosphate(3-) | cytosol | 2.7.7.62 | POGFGMIM_02543 | -
OPHBDC: Octaprenyl-hydroxybenzoate decarboxylase | 4-hydroxy-3-octaprenylbenzoate + hydron → 2-octaprenylphenol + carbon dioxide | cytosol | 4.1.1.98 | POGFGMIM_03060 and POGFGMIM_03479 | -
OPHHX3: 2-Octaprenylphenol hydroxylase (anaerobic) | 2-octaprenylphenol + 2 ATP(4-) + 3 water + NAD(1-) → 3-(all-trans-octaprenyl)benzene-1,2-diol + 2 ADP(3-) + 3 hydron + NADH(2-) + 2 hydrogenphosphate | cytosol | - | - | -
OHPHM: 2-octaprenyl-6-hydroxyphenol methylase | 3-(all-trans-octaprenyl)benzene-1,2-diol + (S)-S-adenosyl-L-methionine → 2-methoxy-6-(all-trans-octaprenyl)phenol + S-adenosyl-L-homocysteine zwitterion + hydron | cytosol | 2.1.1.222 | POGFGMIM_02978 | -
OMPHHXy: 2-octaprenyl-6-methoxyphenol hydroxylase (NADPH) | 2-methoxy-6-(all-trans-octaprenyl)phenol + hydron + NADPH(4-) + dioxygen → 6-methoxy-2-octaprenylhydroquinone + water + NADP(3-) | cytosol | - | POGFGMIM_03674 | -
OMBZLM: 2-Octaprenyl-6-methoxy-benzoquinol methylase | 6-methoxy-2-octaprenylhydroquinone + (S)-S-adenosyl-L-methionine → 5-methoxy-2-methyl-3-octaprenylhydroquinone + S-adenosyl-L-homocysteine zwitterion + hydron | cytosol | 2.1.1.201 | POGFGMIM_04670 | -
OMMBLHX3: 2-Octaprenyl-3-methyl-6-methoxy-1,4-benzoquinol hydroxylase (anaerobic) | 5-methoxy-2-methyl-3-octaprenylhydroquinone + 2 ATP(4-) + 3 water + NAD(1-) → 3-demethylubiquinol-8 + 2 ADP(3-) + 3 hydron + NADH(2-) + 2 hydrogenphosphate | cytosol | - | - | -
DMQMT: 3-Dimethylubiquinonol 3-methyltransferase | 3-demethylubiquinol-8 + (S)-S-adenosyl-L-methionine → S-adenosyl-L-homocysteine zwitterion + hydron + ubiquinol-8 | cytosol | 2.1.1.64 | POGFGMIM_02978 | -
DMPPS: 1-hydroxy-2-methyl-2-(E)-butenyl 4-diphosphate reductase (dmpp) | (2E)-4-hydroxy-3-methylbut-2-enyl diphosphate(3-) + hydron + NADH(2-) → prenyl diphosphate(3-) + water + NAD(1-) | cytosol | 1.17.1.2 | POGFGMIM_00028 | -
DMATT: dimethylallyltranstransferase | prenyl diphosphate(3-) + isopentenyl diphosphate(3-) → geranyl diphosphate(3-) + diphosphate(3-) | cytosol | 2.5.1.1 | POGFGMIM_00460 | -
GRTT: geranyltranstransferase | geranyl diphosphate(3-) + isopentenyl diphosphate(3-) → 2-trans,6-trans-farnesyl diphosphate(3-) + diphosphate(3-) | cytosol | 2.5.1.10 | POGFGMIM_00460 | -
UDCPDPS: Undecaprenyl diphosphate synthase | 2-trans,6-trans-farnesyl diphosphate(3-) + 8 isopentenyl diphosphate(3-) → 8 diphosphate(3-) + ditrans,polycis-undecaprenyl diphosphate(3-) | cytosol | 2.5.1, 2.5.1.31, 2.5.1. | POGFGMIM_00170 | -
OCTDPS: Octaprenyl pyrophosphate synthase | 2-trans,6-trans-farnesyl diphosphate(3-) + 5 isopentenyl diphosphate(3-) → all-trans-octaprenyl diphosphate(3-) + 5 diphosphate(3-) | cytosol | 2.5.1.90 | POGFGMIM_03949 | -
HBZOPT: Hydroxybenzoate octaprenyltransferase | 4-hydroxybenzoate + all-trans-octaprenyl diphosphate(3-) → 4-hydroxy-3-octaprenylbenzoate + diphosphate(3-) | cytosol | 2.5.1.39 | POGFGMIM_04898 | -
IPDDI: isopentenyl-diphosphate D-isomerase | isopentenyl diphosphate(3-) ⇌ prenyl diphosphate(3-) | cytosol | 5.3.3.2 | POGFGMIM_03657 | -
NADN: NAD nucleosidase | water + NAD(1-) → ADP-D-ribose(2-) + hydron + nicotinamide | cytosol | 3.2.2.5, 3.2.2.6, 3.5.1.- | - | -
IPDPS: 1-hydroxy-2-methyl-2-(E)-butenyl 4-diphosphate reductase (ipdp) | (2E)-4-hydroxy-3-methylbut-2-enyl diphosphate(3-) + hydron + NADH(2-) → water + isopentenyl diphosphate(3-) + NAD(1-) | cytosol | 1.17.1.2 | POGFGMIM_00028 | -
PDX5PS: Pyridoxine 5'-phosphate synthase | 1-deoxy-D-xylulose 5-phosphate(2-) + NAD(1-) + 4-(phosphonatooxy)-L-threonine(2-) → carbon dioxide + 2 water + hydron + NADH(2-) + pyridoxine 5'-phosphate(2-) + hydrogenphosphate | cytosol | - | POGFGMIM_03304 and POGFGMIM_00054 | -
DHPPDA2: diaminohydroxyphosphoribosylaminopryrimidine deaminase (25drapp) | 2,5-diamino-6-(1-D-ribosylamino)pyrimidin-4(3H)-one 5'-phosphate(2-) + water + hydron → 5-amino-6-(5-phospho-D-ribosylamino)uracil(2-) + ammonium | cytosol | 3.5.4.26 | POGFGMIM_00452 | -
ASP1DC: aspartate 1-decarboxylase | L-aspartate(1-) + hydron → beta-alanine + carbon dioxide | cytosol | 4.1.1.11, 4.1.1.15 | POGFGMIM_00129 | -
PANTS: pantothenate synthase | beta-alanine + ATP(4-) + (R)-pantoate → adenosine 5'-monophosphate(2-) + hydron + (R)-pantothenate + diphosphate(3-) | cytosol | 6.3.2.1 | POGFGMIM_00131 | -
BSORy: Biotin sulfoxide reductase | biotinate sulfoxide(1-) + hydron + NADPH(4-) → biotinate + water + NADP(3-) | cytosol | 1.-.-.- | POGFGMIM_04336 | -
NADPPPS: NADP phosphatase | water + NADP(3-) → NAD(1-) + hydrogenphosphate | cytosol | 3.1.3.-, 3.1.3.1, 3.1.3.2 | - | -
E4PD: Erythrose 4-phosphate dehydrogenase | D-erythrose 4-phosphate(2-) + water + NAD(1-) ⇌ 4-O-phosphonato-D-erythronate(3-) + 2 hydron + NADH(2-) | cytosol | 1.2.1.72 | POGFGMIM_03693 or POGFGMIM_02243 or POGFGMIM_01836 | -
PERD: Erythronate 4-phosphate (4per) dehydrogenase | 4-O-phosphonato-D-erythronate(3-) + NAD(1-) ⇌ hydron + NADH(2-) + (R)-3-hydroxy-2-oxo-4-(phosphonatoooxy)butanoate | cytosol | 1.1.1.290 | POGFGMIM_03069 | -
BSORx: Biotin sulfoxide reductase | biotinate sulfoxide(1-) + hydron + NADH(2-) → biotinate + water + NAD(1-) | cytosol | - | POGFGMIM_04336 | -
PDX5PO2: pyridoxine 5'-phosphate oxidase (anaerboic | NAD(1-) + pyridoxine 5'-phosphate(2-) → hydron + NADH(2-) + pyridoxal 5'-phosphate(2-) | cytosol | - | - | -
FLVR: flavin reductase | hydron + NADPH(4-) + riboflavin → NADP(3-) + 1,5-dihydroriboflavin | cytosol | 1.5.1.30, 1.5.1.41 | POGFGMIM_04679 or (POGFGMIM_03505 and POGFGMIM_03504) | -
DHFR: dihydrofolate reductase | dihydrofolate(2-) + hydron + NADPH(4-) ⇌ NADP(3-) + (6S)-5,6,7,8-tetrahydrofolate(2-) | cytosol | 1.5.1.3 | POGFGMIM_02061 or POGFGMIM_00048 | -
DPR: 2-dehydropantoate 2-reductase | 2-dehydropantoate + hydron + NADPH(4-) → NADP(3-) + (R)-pantoate | cytosol | 1.1.1.169 | POGFGMIM_00464 or POGFGMIM_04608 | -
FLVRx: flavin reductase (NAD) | hydron + NADH(2-) + riboflavin → NAD(1-) + 1,5-dihydroriboflavin | cytosol | 1.5.1.36, 1.5.1.41 | POGFGMIM_04679 | -
CDGR: 7-cyano-7-deazaguanine reductase | 3 hydron + 2 NADPH(4-) + 7-cyano-7-deazaguanine → 2 NADP(3-) + 7-ammoniomethyl-7-deazaguanine | cytosol | 1.7.1.13 | POGFGMIM_05045 | -
CDGS: 7-deaza-7-carboxyguanine synthase | 5,6,7,8-tetrahydropterin-6-carboxylate + hydron → 7-carboxylato-7-deazaguanine + ammonium | cytosol | 4.3.99.3 | - | -
CCGS: 7-cyano-7-carbaguanine synthase | ATP(4-) + 7-carboxylato-7-deazaguanine + ammonium → ADP(3-) + water + hydron + hydrogenphosphate + 7-cyano-7-deazaguanine | cytosol | 6.3.4.20 | POGFGMIM_00483 | -
DHMPTR: Dihydromonapterin reductase | 7,8-dihydromonapterin + hydron + NADPH(4-) → NADP(3-) + tetrahydromonapterin | cytosol | - | POGFGMIM_02061 | -
SEPHCHCS: 2-succinyl-5-enolpyruvyl-6-hydroxy-3-cyclohexene-1-carboxylate synthase | 2-oxoglutarate(2-) + hydron + isochorismate(2-) → (1R,2S,5S,6S)-2-(3-carboxylatopropanoyl)-5-[(1-carboxylatovinyl)oxy]-6-hydroxycyclohex-3-ene-1-carboxylate + carbon dioxide | cytosol | 2.2.1.9 | POGFGMIM_03017 | -
SHCHCS3: 2-succinyl-6-hydroxy-2,4-cyclohexadiene 1-carboxylate synthase | (1R,2S,5S,6S)-2-(3-carboxylatopropanoyl)-5-[(1-carboxylatovinyl)oxy]-6-hydroxycyclohex-3-ene-1-carboxylate → (1R,6R)-2-(3-carboxylatopropanoyl)-6-hydroxycyclohexa-2,4-diene-1-carboxylate + pyruvate | cytosol | 4.2.99.20 | POGFGMIM_03016 | -
SUCBZS: O-succinylbenzoate-CoA synthase | (1R,6R)-2-(3-carboxylatopropanoyl)-6-hydroxycyclohexa-2,4-diene-1-carboxylate → water + 2-succinatobenzoate | cytosol | 4.2.1.113 | POGFGMIM_03014 | -
OMMBLHXy: 2-Octaprenyl-3-methyl-6-methoxy-1,4-benzoquinol hydroxylase (NADPHl) | 5-methoxy-2-methyl-3-octaprenylhydroquinone + hydron + NADPH(4-) + dioxygen → 3-demethylubiquinol-8 + water + NADP(3-) | cytosol | - | POGFGMIM_00688 | -
OPHHXy: 2-Octaprenylphenol hydroxylase (NADPH) | 2-octaprenylphenol + hydron + NADPH(4-) + dioxygen → 3-(all-trans-octaprenyl)benzene-1,2-diol + water + NADP(3-) | cytosol | - | POGFGMIM_03673 | -
ALATA_L2: alanine transaminase | L-alanine + pyridoxal 5'-phosphate(2-) → pyridoxamine 5'-phosphate(1-) + pyruvate | cytosol | - | POGFGMIM_00955 or POGFGMIM_03291 | -
PYAM5PO: pyridoxamine 5'-phosphate oxidase | water + dioxygen + pyridoxamine 5'-phosphate(1-) → hydrogen peroxide + ammonium + pyridoxal 5'-phosphate(2-) | cytosol | 1.4.3.5 | POGFGMIM_02097 | -
ALATA_D2: D-alanine transaminase | D-alanine + pyridoxal 5'-phosphate(2-) → pyridoxamine 5'-phosphate(1-) + pyruvate | cytosol | - | POGFGMIM_03291 or POGFGMIM_00955 | -
HYPOE: hypothetical enyme | water + pyridoxamine 5'-phosphate(1-) → hydrogenphosphate + pyridoxaminium(1+) | cytosol | 3.1.3.74 | - | -
PYDXPP: Pyridoxal 5-phosphate phosphatase | water + pyridoxal 5'-phosphate(2-) → hydrogenphosphate + pyridoxal | cytosol | 3.1.3.74 | POGFGMIM_00485 or POGFGMIM_04663 or POGFGMIM_00792 or POGFGMIM_00697 | -
OHPBAT: O-Phospho-4-hydroxy-L-threonine:2-oxoglutarate aminotransferase | L-glutamate(1-) + (R)-3-hydroxy-2-oxo-4-(phosphonatoooxy)butanoate ⇌ 2-oxoglutarate(2-) + 4-(phosphonatooxy)-L-threonine(2-) | cytosol | 2.6.1.52 | POGFGMIM_01033 | -
PNTK: pantothenate kinase | ATP(4-) + (R)-pantothenate → (R)-4'-phosphonatopantothenate(3-) + ADP(3-) + hydron | cytosol | 2.7.1.33 | POGFGMIM_04824 | -
PDXPP: Pyridoxine 5-phosphate phosphatase | water + pyridoxine 5'-phosphate(2-) → hydrogenphosphate + pyridoxine | cytosol | 3.1.3.74 | POGFGMIM_00792 | -
PYDXNK: pyridoxine kinase | ATP(4-) + pyridoxine → ADP(3-) + hydron + pyridoxine 5'-phosphate(2-) | cytosol | 2.7.1.35 | POGFGMIM_03160 | -
PDX5POi: pyridoxine 5'-phosphate oxidase | dioxygen + pyridoxine 5'-phosphate(2-) → hydrogen peroxide + pyridoxal 5'-phosphate(2-) | cytosol | 1.4.3.5 | POGFGMIM_02097 | -
NNAM: nicotinamidase | water + nicotinamide → nicotinate + ammonium | cytosol | 3.5.1.19 | POGFGMIM_02229 | -
NAMNPP: nicotinic acid mononucleotide pyrophosphorylase | ATP(4-) + water + nicotinate + 5-O-phosphonato-alpha-D-ribofuranosyl diphosphate(5-) → ADP(3-) + nicotinate D-ribonucleotide(2-) + hydrogenphosphate + diphosphate(3-) | cytosol | 6.3.4.21 | POGFGMIM_01057 | -
THZPSN: thiazole phosphate synthesis | ATP(4-) + L-cysteine zwitterion + 1-deoxy-D-xylulose 5-phosphate(2-) + L-tyrosine → p-hydroxybenzyl alcohol + 4-methyl-5-(2-phosphonatooxyethyl)thiazole(2-) + L-alanine + adenosine 5'-monophosphate(2-) + carbon dioxide + water + hydron + diphosphate(3-) | cytosol | - | POGFGMIM_03864 | -
TPRDCOAS: triphosphoribosyl-dephospho-CoA synthase | ATP(4-) + 3'-dephospho-CoA(2-) → 2'-(5-triphosphoribosyl)-3'-dephospho-CoA(6-) + adenine | cytosol | 2.4.2.52 | POGFGMIM_00639 | -
TMPK: thiamine-phosphate kinase | ATP(4-) + thiamine(1+) monophosphate(2-) → ADP(3-) + thiamine(1+) diphosphate(3-) | cytosol | 2.7.4.16 | POGFGMIM_00455 | -
TDP: thiamin pyrophosphatase | water + thiamine(1+) diphosphate(3-) → hydron + hydrogenphosphate + thiamine(1+) monophosphate(2-) | cytosol | 3.6.1, 3.6.1.-, 3.6.1.15 | POGFGMIM_01482 | -
RBFSb: riboflavin synthase | 2 6,7-dimethyl-8-(1-D-ribityl)lumazine → 5-amino-6-(D-ribitylamino)uracil + riboflavin | cytosol | 2.5.1.9 | POGFGMIM_02122 | -
HMPK1: hydroxymethylpyrimidine kinase (ATP) | 4-amino-5-hydroxymethyl-2-methylpyrimidine + ATP(4-) → 4-amino-2-methyl-5-phosphonatooxymethylpyrimidine(2-) + ADP(3-) + hydron | cytosol | 2.7.1.49 | POGFGMIM_02774 or POGFGMIM_03160 | -
PMPK: phosphomethylpyrimidine kinase | 4-amino-2-methyl-5-phosphonatooxymethylpyrimidine(2-) + ATP(4-) → 4-amino-2-methyl-5-diphosphonatooxymethylpyrimidine(3-) + ADP(3-) | cytosol | 2.7.4.7 | POGFGMIM_02774 | -
2MAHMP: 2-Methyl-4-amino-5-hydroxymethylpyrimidine diphosphatase | 4-amino-2-methyl-5-diphosphonatooxymethylpyrimidine(3-) + water → 4-amino-2-methyl-5-phosphonatooxymethylpyrimidine(2-) + hydron + hydrogenphosphate | cytosol | - | POGFGMIM_00485 or POGFGMIM_01482 | -
ICHORS: isochorismate synthase | chorismate(2-) ⇌ isochorismate(2-) | cytosol | 5.4.4.2 | POGFGMIM_03018 | -
ICHORT: isochorismatase | water + isochorismate(2-) → 2,3-dihydroxy-2,3-dihydrobenzoate + pyruvate | cytosol | 3.3.2.1 | POGFGMIM_00620 | -
G1SAT: glutamate-1-semialdehyde aminotransferase | (S)-4-amino-5-oxopentanoic acid ⇌ 5-aminolevulinic acid | cytosol | 5.4.3.8 | POGFGMIM_00152 | -
PPBNGS: porphobilinogen synthase | 2 5-aminolevulinic acid → 2 water + hydron + porphobilinogen(1-) | cytosol | 4.2.1.24 | POGFGMIM_00408 | -
HMBS: hydroxymethylbilane synthase | water + 4 porphobilinogen(1-) → preuroporphyrinogen(8-) + 4 ammonium | cytosol | 2.5.1.61, 4.3.1.8 | POGFGMIM_04641 | -
UPP3S: uroporphyrinogen-III synthase | preuroporphyrinogen(8-) → water + uroporphyrinogen III(8-) | cytosol | 4.2.1.75 | POGFGMIM_04640 | -
UPP3MT: uroporphyrinogen methyltransferase | 2 (S)-S-adenosyl-L-methionine + uroporphyrinogen III(8-) → 2 S-adenosyl-L-homocysteine zwitterion + precorrin-2(7-) + hydron | cytosol | 2.1.1.107 | POGFGMIM_04112 | -
ADCS: 4-amino-4-deoxychorismate synthase | chorismate(2-) + L-glutamine → 4-amino-4-deoxychorismate(1-) + L-glutamate(1-) | cytosol | 2.6.1.85 | POGFGMIM_02275 and POGFGMIM_04104 | -
ADCL: 4-aminobenzoate synthase | 4-amino-4-deoxychorismate(1-) → 4-aminobenzoate + hydron + pyruvate | cytosol | 4.1.3.38 | POGFGMIM_01364 or POGFGMIM_04897 | -
DHPS2_1: dihydropteroate synthase | 4-aminobenzoate + (2-amino-4-hydroxy-7,8-dihydropteridin-6-yl)methyl diphosphate(3-) → 7,8-dihydropteroate + diphosphate(3-) | cytosol | 2.5.1.15 | POGFGMIM_03939 | -
DHFS: dihydrofolate synthase | ATP(4-) + 7,8-dihydropteroate + L-glutamate(1-) → ADP(3-) + dihydrofolate(2-) + hydron + hydrogenphosphate | cytosol | 6.3.2.12, 6.3.2.17 | POGFGMIM_03064 | -
4ABZGLUH: p-aminobenzoyl-glutamate hydrolase | N-(4-aminobenzoyl)-L-glutamate + water ⇌ 4-aminobenzoate + L-glutamate(1-) | cytosol | - | POGFGMIM_01871 and POGFGMIM_01870 | -
GLUCYS: gamma-glutamylcysteine synthetase | ATP(4-) + L-cysteine zwitterion + L-glutamate(1-) → ADP(3-) + L-gamma-glutamyl-L-cysteinate(1-) + hydron + hydrogenphosphate | cytosol | 6.3.2.2 | POGFGMIM_03428 | -
GTHS: glutathione synthetase | ATP(4-) + L-gamma-glutamyl-L-cysteinate(1-) + glycine → ADP(3-) + glutathionate(1-) + hydron + hydrogenphosphate | cytosol | 6.3.2.3 | POGFGMIM_03716 | -
NMNDA: nicotinamide-nucleotide amidase | water + NMN(-) → ammonium + nicotinate D-ribonucleotide(2-) | cytosol | 3.5.1.42 | POGFGMIM_03439 | -
NADS1: NAD synthase (nh3) | ATP(4-) + deamido-NAD(2-) + ammonium → adenosine 5'-monophosphate(2-) + hydron + NAD(1-) + diphosphate(3-) | cytosol | 6.3.1.5, 6.3.5.1 | POGFGMIM_02200 | -
DXYLK: 1-Deoxy-D-xylulose kinase | ATP(4-) + 1-deoxy-D-xylulose → ADP(3-) + 1-deoxy-D-xylulose 5-phosphate(2-) + hydron | cytosol | 2.7.1 | POGFGMIM_04349 | -
MOHMT: 3-methyl-2-oxobutanoate hydroxymethyltransferase | 3-methyl-2-oxobutanoate + water + (6R)-5,10-methylenetetrahydrofolate(2-) → 2-dehydropantoate + (6S)-5,6,7,8-tetrahydrofolate(2-) | cytosol | 2.1.2.11 | POGFGMIM_00132 | -
TMK: thiamine kinase | ATP(4-) + thiamine(1+) → ADP(3-) + hydron + thiamine(1+) monophosphate(2-) | cytosol | 2.7.1.89 | POGFGMIM_01374 | -
CHRPL: Chorismate pyruvate lyase | chorismate(2-) → 4-hydroxybenzoate + pyruvate | cytosol | 4.1.3.40 | POGFGMIM_04897 or POGFGMIM_01364 | -
ASPO3: L-aspartate oxidase | L-aspartate(1-) + ubiquinone-8 → hydron + iminoaspartate + ubiquinol-8 | cytosol | - | POGFGMIM_03314 | -
QULNS_1: quinolinate synthase | glycerone phosphate(2-) + iminoaspartate → 2 water + hydrogenphosphate + quinolinate(2-) | cytosol | 2.5.1.72 | POGFGMIM_00776 | -
ASPO5: L-aspartate oxidase | L-aspartate(1-) + fumarate(2-) → hydron + iminoaspartate + succinate(2-) | cytosol | 1.5.99 | POGFGMIM_03314 | -
ASPO4: L-aspartate oxidase | L-aspartate(1-) + menaquinone-8 → hydron + iminoaspartate + menaquinol-8 | cytosol | - | POGFGMIM_03314 | -
ASPO6: L-aspartate oxidase | L-aspartate(1-) + dioxygen → hydrogen peroxide + hydron + iminoaspartate | cytosol | 1.4.3.16 | POGFGMIM_03314 | -
DHBSH: 2,3-dihydroxybenzoylserine hydrolase | N-(2,3-dihydroxybenzoyl)-L-serinate + water → 2,3-dihydroxybenzoate + L-serine | cytosol | - | - | -
NMNN: NMN nucleosidase | water + NMN(-) → hydron + nicotinamide + D-ribofuranose 5-phosphate(2-) | cytosol | 3.2.2.14 | - | -
AMAOTr: adenosylmethionine-8-amino-7-oxononanoate transaminase | (8S)-8-amino-7-oxononanoic acid zwitterion + (S)-S-adenosyl-L-methionine ⇌ S-adenosyl-4-methylthio-2-oxobutanoate + (7R,8S)-7,8-diammoniononanoate | cytosol | 2.6.1.62 | POGFGMIM_00848 | -
DBTS: dethiobiotin synthase | ATP(4-) + carbon dioxide + (7R,8S)-7,8-diammoniononanoate → ADP(3-) + (4R,5S)-dethiobiotin(1-) + 3 hydron + hydrogenphosphate | cytosol | 6.3.3.3 | POGFGMIM_00852 | -
GTHRDHpp: glutathione hydralase (periplasmic) | glutathionate(1-) + water → L-cysteinylglycine zwitterion + L-glutamate(1-) | periplasm | 3.4.19, 3.4.19.13 | POGFGMIM_04186 | -
MALCOAMT: Malonyl-CoA methyltransferase | (S)-S-adenosyl-L-methionine + malonyl-CoA(5-) → S-adenosyl-L-homocysteine zwitterion + malonyl-CoA methyl ester(4-) | cytosol | - | POGFGMIM_00851 | -
TYRL: tyrosine lyase | (S)-S-adenosyl-L-methionine + NADPH(4-) + L-tyrosine → p-cresol + 5'-deoxyadenosine + dehydroglycinate + hydron + L-methionine + NADP(3-) | cytosol | 4.1.99.19 | POGFGMIM_04840 | -
CXSAMS: carboxy-S-adenosyl-L-methionine synthase | (S)-S-adenosyl-L-methionine + prephenate(2-) → S-adenosyl-S-carboxymethyl-L-homocysteine dizwitterion + water + keto-phenylpyruvate | cytosol | - | POGFGMIM_02335 | -
4HTHRK: 4-Hydroxy-L-threonine kinase | 4-hydroxy-L-threonine + ATP(4-) → ADP(3-) + hydron + 4-(phosphonatooxy)-L-threonine(2-) | cytosol | 2.7.1 | POGFGMIM_00002 | -
GTPCII2: GTP cyclohydrolase II (25drapp) | GTP(4-) + 3 water → 2,5-diamino-6-(1-D-ribosylamino)pyrimidin-4(3H)-one 5'-phosphate(2-) + formate + 2 hydron + diphosphate(3-) | cytosol | 3.5.4.25 | POGFGMIM_01940 | -
GTPDPK: GTP diphosphokinase | ATP(4-) + GTP(4-) → adenosine 5'-monophosphate(2-) + guanosine 3'-diphosphate 5'-triphosphate(7-) + hydron | cytosol | 2.7.6.5 | POGFGMIM_03529 | -
GDPTPDP: guanosine 3'-diphosphate 5'-triphosphate 3'-diphosphatase | guanosine 3'-diphosphate 5'-triphosphate(7-) + water → GTP(4-) + diphosphate(3-) | cytosol | 3.1.7.2 | POGFGMIM_04429 | -
GTPCI: GTP cyclohydrolase I | GTP(4-) + water → 7,8-dihydroneopterin 3'-triphosphate(4-) + formate + hydron | cytosol | 3.5.4.16 | POGFGMIM_02905 | -
DNTPPA: Dihydroneopterin triphosphate pyrophosphatase | 7,8-dihydroneopterin 3'-triphosphate(4-) + water → 7,8-dihydroneopterin 3'-phosphate(2-) + hydron + diphosphate(3-) | cytosol | 3.6.1.67 | POGFGMIM_02330 or POGFGMIM_00099 | -
DHPTPE: dihydroneopterin triphosphate 2'-epimerase | 7,8-dihydroneopterin 3'-triphosphate(4-) ⇌ 7,8-dihydromonapterin 3-triphosphate(4-) | cytosol | 5.1.99. | POGFGMIM_03052 | -
CPH4S: 6-carboxy-5,6,7,8-tetrahydropterin synthase | 7,8-dihydroneopterin 3'-triphosphate(4-) + water → acetaldehyde + 5,6,7,8-tetrahydropterin-6-carboxylate + hydron + triphosphate(4-) | cytosol | 4.1.2.50 | POGFGMIM_03506 | -
PPGPPDP: guanosine-3',5'-bis(diphosphate) 3'-diphosphatase | water + guanosine 3',5'-bis(diphosphate)(6-) → GDP(3-) + diphosphate(3-) | cytosol | 3.1.7.2 | POGFGMIM_04429 | -
GDPDPK: GDP diphosphokinase | ATP(4-) + GDP(3-) → adenosine 5'-monophosphate(2-) + hydron + guanosine 3',5'-bis(diphosphate)(6-) | cytosol | 2.7.6.5 | POGFGMIM_03529 or POGFGMIM_04429 | -